# Styrene degradation - Methylorubrum extorquens AM1
KEGG pathway mea00643
Organism: Methylorubrum extorquens AM1 (Prokaryotes > Bacteria > Alphaproteobacteria > Methylorubrum)
Genes are placed on KEGG's reference pathway by orthology. The organism may not use every step.
Class: Metabolism > Xenobiotics biodegradation and metabolism

## Reactions
4-Maleylacetoacetate <=> 4-Fumarylacetoacetate (R03181, EC 5.2.1.2). Catalysed by maleylacetoacetate isomerase: maiA (Mex_1p2830).
Lactoyl-CoA => (S)-Lactate. Lactoyl-CoA + Acetate <=> (S)-Lactate + Acetyl-CoA (R05508, EC 2.8.3.1). Catalysed by propionate CoA-transferase: Mex_1p2054.
Acrylamide => Acrylic acid. Acrylic acid + Ammonia <=> Acrylamide + H2O (R05551, EC 3.5.1.4). Catalysed by amidase: Mex_1p1164.
3-Vinylcatechol => 2-Hydroxy-6-oxoocta-2,4,7-trienoate. 3-Vinylcatechol + Oxygen <=> 2-Hydroxy-6-oxoocta-2,4,7-trienoate (R05404, EC 1.13.11.2). Catalysed by catechol 2,3-dioxygenase: Mex_1p4449.
2-Phenylacetamide => Phenylacetic acid. 2-Phenylacetamide + H2O <=> Phenylacetic acid + Ammonia (R02540, EC 3.5.1.4). Catalysed by amidase: Mex_1p1164.
Phenylacetonitrile => Phenylacetic acid. Phenylacetonitrile + 2 H2O <=> Phenylacetic acid + Ammonia (R07855, EC 3.5.5.1). Catalysed by nitrilase: Mex_1p0252, Mex_1p0929, Mex_2p1117, Mex_2p1120.
